One subsystem of GCA_900475675.1 (dienerlab/2026_strain_course), a genome-scale metabolic model of an organism or community that the file does not name: 3 reactions and 2 genes.

1. 3-oxoadipate:NAD+ oxidoreductase, EC 1.3.1.32
   H+ + NADH + Maleylacetate → NAD + 3-Oxoadipate  (cytosol)
   Genes: LS483403_1_545 or LS483403_1_648

2. 3-oxoadipate:NADP+ oxidoreductase, EC 1.3.1.32
   H+ + NADPH + Maleylacetate → NADP + 3-Oxoadipate  (cytosol)
   Genes: LS483403_1_545 or LS483403_1_648

3. maleylacetate reductase, EC 1.3.1.32
   H+ + NADH + 5-Methylmaleylacetate → NAD + 2-Methyl-3-oxoadipate  (cytosol)
   Genes: LS483403_1_545 or LS483403_1_648

Subsystem: 4-aminophenol degradation